One subsystem of AGORA2 Bacillus cereus HuA2 9, a genome-scale metabolic model of Bacillus cereus HuA2 9, version 2.01: 9 reactions and 19 genes.

reaction | equation | compartment | EC | gene rule | PMID
S-adenosyl-L-methionine:dTDP-3-amino-3,4,6-trideoxy-alpha-D-glucopyranose 3-N,N-dimethyltransferase | 2 S-Adenosyl-L-methionine + dTDP-3-amino-3,4,6-trideoxy-alpha-D-glucose <=> 2 S-Adenosyl-L-homocysteine + dTDP-alpha-D-desosamine + 2 H+ | cytosol | - | WP_016093068.1 or IG9_RS18675 | -
S-adenosyl-L-methionine:dTDP-4-oxo-2,6-dideoxy-L-mannose methyltransferase | S-Adenosyl-L-methionine + dTDP-4-oxo-2,6-dideoxy-L-mannose <=> S-Adenosyl-L-homocysteine + dTDP-3-methyl-4-oxo-2,6-dideoxy-L-glucose + H+ | cytosol | - | WP_016093068.1 or IG9_RS18675 | -
CDP-3,6-dideoxy-D-glucose 2-epimerase | CDP-3,6-dideoxy-D-glucose <=> CDP-3,6-dideoxy-D-mannose | cytosol | - | IG9_RS24340 or WP_002034751.1 | -
ADP:glucose-1-phosphate adenylyltransferase | ADP + D-Glucose 1-phosphate + H+ <=> ADP alpha-D-glucoside(2-) + phosphate | cytosol | - | WP_002135187.1 | -
Glucose-1-Phosphate Thymidylyltransferase | dTTP + D-Glucose 1-phosphate + H+ => dTDP-glucose(2-) + Diphosphate | cytosol | 2.7.7.24 | WP_016093619.1 or WP_016093064.1 or IG9_RS18645 or IG9_RS24705 | -
DTDPglucose 4, 6-Dehydratase | dTDP-glucose(2-) => dTDP-4-dehydro-6-deoxy-alpha-D-glucose(2-) + H2O | cytosol | 4.2.1.46 | IG9_RS24700 or IG9_RS22060 or WP_016093062.1 or IG9_RS18635 or WP_016093618.1 | -
UDP-4-amino-4-deoxy-L-arabinose--oxoglutarate aminotransferase | L-glutamate + UDP-4-ketopentose <=> 2-Oxoglutarate + UDP-4-amino-4-deoxy-L-arabinose | cytosol | - | WP_002069610.1 | -
ADP:D-ribose-5-phosphate adenylyltransferase | ADP + H+ + alpha-D-Ribose 5-phosphate <=> ADPribose + phosphate | cytosol | - | IG9_RS24715 or WP_016093621.1 | -
ATP:D-ribose-5-phosphate 1-phosphotransferase | ATP + alpha-D-Ribose 5-phosphate <=> ADP + H+ + D-Ribose 1,5-bisphosphate | cytosol | - | IG9_RS24985 or WP_002016305.1 | -

Genes: WP_016093068.1, IG9_RS18675, IG9_RS24340, WP_002034751.1, WP_002135187.1, WP_016093619.1, WP_016093064.1, IG9_RS18645, IG9_RS24705, WP_002069610.1, IG9_RS24715, WP_016093621.1, IG9_RS24985, WP_002016305.1, IG9_RS24700, IG9_RS22060, WP_016093062.1, IG9_RS18635, WP_016093618.1

Subsystem: Nucleotide sugar metabolism